One subsystem of phaeogem Ectocarpus sp3 FEMALE, a genome-scale metabolic model of Ectocarpus: 6 reactions and 41 genes.

1. 2-Phospho-D-glycerate hydro-lyase
   2-phospho-D-glycerate ⇌ phosphoenolpyruvate + H2O  (cytosol)
   Genes: (Ecto_sp3_F_contig63_14337_1) or (Ecto_sp3_F_contig2238_6762_1) or (Ecto_sp3_F_contig26064_7842_1 and Ecto_sp3_F_contig2238_6762_1) or (Ecto_sp3_F_contig26064_7842_1)

2. ATP:pyruvate O2-phosphotransferase
   H+ + phosphoenolpyruvate + ADP → pyruvate + ATP  (cytosol)
   Genes: (Ecto_sp3_F_contig5605_13404_1) or (Ecto_sp3_F_contig3600_10079_1) or (Ecto_sp3_F_contig8230_16434_1) or (Ecto_sp3_F_contig43428_11367_1) or (Ecto_sp3_F_contig127_2129_1) or (Ecto_sp3_F_contig127_2130_1)

3. 2-Phospho-D-glycerate 2,3-phosphomutase
   2-phospho-D-glycerate ⇌ 3-phospho-D-glycerate  (cytosol)
   Genes: (Ecto_sp3_F_contig11868_1530_1 and Ecto_sp3_F_contig26335_7920_1) or (Ecto_sp3_F_contig3056_8967_1) or (Ecto_sp3_F_contig1089_807_1) or (Ecto_sp3_F_contig15105_3594_1) or (Ecto_sp3_F_contig7490_15635_1) or (Ecto_sp3_F_contig2849_8468_1) or (Ecto_sp3_F_contig2865_8508_1) or (Ecto_sp3_F_contig15325_3717_1) or (Ecto_sp3_F_contig1223_1794_1) or (Ecto_sp3_F_contig2849_8467_1) or (Ecto_sp3_F_contig6994_15080_1)

4. ATP:3-phospho-D-glycerate 1-phosphotransferase
   3-phospho-D-glycerate + ATP ⇌ 3-phospho-D-glyceroyl phosphate + ADP  (cytosol)
   Genes: (Ecto_sp3_F_contig2884_8557_1) or (Ecto_sp3_F_contig12802_2202_1) or (Ecto_sp3_F_contig188_5424_1) or (Ecto_sp3_F_contig3331_9552_1) or (Ecto_sp3_F_contig188_5423_1) or (Ecto_sp3_F_contig208_6220_1) or (Ecto_sp3_F_contig558_13356_1) or (Ecto_sp3_F_contig3611_10096_1) or (Ecto_sp3_F_contig191_5546_1) or (Ecto_sp3_F_contig32180_9326_1) or (Ecto_sp3_F_contig208_6220_1 and Ecto_sp3_F_contig2884_8557_1) or (Ecto_sp3_F_contig50887_12619_1) or (Ecto_sp3_F_contig50887_12619_1 and Ecto_sp3_F_contig191_5546_1 and Ecto_sp3_F_contig32180_9326_1 and Ecto_sp3_F_contig3331_9552_1 and Ecto_sp3_F_contig796_16134_1) or (Ecto_sp3_F_contig188_5424_1 and Ecto_sp3_F_contig188_5423_1) or (Ecto_sp3_F_contig796_16134_1 and Ecto_sp3_F_contig191_5546_1)

5. D-Glyceraldehyde-3-phosphate:NAD+ oxidoreductase(phosphorylating)
   D-glyceraldehyde 3-phosphate + phosphate + NAD+ ⇌ H+ + 3-phospho-D-glyceroyl phosphate + NADH  (cytosol)
   Genes: (Ecto_sp3_F_contig4250_11210_1) or (Ecto_sp3_F_contig4920_12357_1) or (Ecto_sp3_F_contig11181_1038_1) or (Ecto_sp3_F_contig4281_11258_1) or (Ecto_sp3_F_contig14084_3010_1) or (Ecto_sp3_F_contig12316_1853_1)

6. D-Glyceraldehyde-3-phosphate ketol-isomerase
   D-glyceraldehyde 3-phosphate ⇌ glycerone phosphate  (cytosol)
   Genes: (Ecto_sp3_F_contig4281_11258_1) or (Ecto_sp3_F_contig5112_12660_1) or (Ecto_sp3_F_contig8314_16516_1) or (Ecto_sp3_F_contig50887_12619_1 and Ecto_sp3_F_contig191_5546_1 and Ecto_sp3_F_contig32180_9326_1 and Ecto_sp3_F_contig3331_9552_1 and Ecto_sp3_F_contig796_16134_1) or (Ecto_sp3_F_contig208_6220_1 and Ecto_sp3_F_contig2884_8557_1)

Genes: Ecto_sp3_F_contig63_14337_1, Ecto_sp3_F_contig2238_6762_1, Ecto_sp3_F_contig26064_7842_1, Ecto_sp3_F_contig11868_1530_1, Ecto_sp3_F_contig26335_7920_1, Ecto_sp3_F_contig3056_8967_1, Ecto_sp3_F_contig1089_807_1, Ecto_sp3_F_contig15105_3594_1, Ecto_sp3_F_contig7490_15635_1, Ecto_sp3_F_contig2849_8468_1, Ecto_sp3_F_contig2865_8508_1, Ecto_sp3_F_contig15325_3717_1, Ecto_sp3_F_contig1223_1794_1, Ecto_sp3_F_contig2849_8467_1, Ecto_sp3_F_contig6994_15080_1, Ecto_sp3_F_contig4250_11210_1, Ecto_sp3_F_contig4920_12357_1, Ecto_sp3_F_contig11181_1038_1, Ecto_sp3_F_contig4281_11258_1, Ecto_sp3_F_contig14084_3010_1, Ecto_sp3_F_contig12316_1853_1, Ecto_sp3_F_contig5605_13404_1, Ecto_sp3_F_contig3600_10079_1, Ecto_sp3_F_contig8230_16434_1, Ecto_sp3_F_contig43428_11367_1, Ecto_sp3_F_contig127_2129_1, Ecto_sp3_F_contig127_2130_1, Ecto_sp3_F_contig2884_8557_1, Ecto_sp3_F_contig12802_2202_1, Ecto_sp3_F_contig188_5424_1, Ecto_sp3_F_contig3331_9552_1, Ecto_sp3_F_contig188_5423_1, Ecto_sp3_F_contig208_6220_1, Ecto_sp3_F_contig558_13356_1, Ecto_sp3_F_contig3611_10096_1, Ecto_sp3_F_contig191_5546_1, Ecto_sp3_F_contig32180_9326_1, Ecto_sp3_F_contig50887_12619_1, Ecto_sp3_F_contig796_16134_1, Ecto_sp3_F_contig5112_12660_1, Ecto_sp3_F_contig8314_16516_1

Subsystem: glycerol degradation to butanol